Arginine and proline metabolism in Escherichia coli NCCP15658
Subsystem of AGORA2 Escherichia coli NCCP15658, a genome-scale metabolic model of Escherichia coli NCCP15658, version 2.01. It holds 45 reactions and 73 genes.

- 1-Pyrroline-4-hydroxy-2-carboxylate + H2O + H+ ⇌ 2,5-Dioxopentanoate + Ammonium in the cytosol. 1-Pyrroline-4-hydroxy-2-carboxylate aminohydrolase (decyclizing) (EC 3.5.4.22), encoded by WAI_RS0102330.
- 5-Deoxyadenosine + H2O → 5-deoxyribose + Adenine in the cytosol. 5-deoxyadenosine nuclosidase, no gene assigned.
- trans-Aconitate + S-Adenosyl-L-methionine → E-3-carboxy-2-pentenedioate 6-methyl ester + S-Adenosyl-L-homocysteine in the cytosol. Trans-aconitate methyltransferase (EC 2.1.1.144), encoded by WAI_RS0109610 or WP_001286577.1.
- S-Adenosyl-L-methionine + [Myeline basic protein] L-arginine ⇌ S-Adenosyl-L-homocysteine + H+ + [Myeline basic protein] N(omega)-methyl-L-arginine in the cytosol. S-Adenosyl-L-methionine:[myelin-basic-protein]-arginine N-omega methyltransferase, encoded by WP_000096043.1.
- N(2)-acetyl-L-ornithine + 2-Oxoglutarate ⇌ 2-acetamido-5-oxopentanoate + L-glutamate in the cytosol. acetylornithine transaminase (EC 2.6.1.11), encoded by 1169862.3.4917_7.peg.
- ATP + L-glutamate → ADP + L-Glutamate 5-phosphate in the cytosol. glutamate 5-kinase (EC 2.7.2.11), encoded by 1169862.3.273.peg.
- L-Glutamate 5-phosphate + H+ + NADPH ⇌ L-Glutamate 5-semialdehyde + NADP+ + phosphate in the cytosol. Glutamate-5-semialdehyde dehydrogenase, reversible (EC 1.2.1.41), encoded by WAI_RS0101350.
- N(2)-acetyl-L-ornithine + L-glutamate ⇌ N-acetyl-L-glutamate(2-) + Ornithine in the cytosol. ornithine transacetylase (EC 2.3.1.35), encoded by 1169862.3.4916.peg.
- N-acetyl-L-glutamate(2-) + ATP → N-acetyl-L-gamma-glutamyl phosphate(3-) + ADP in the cytosol. acetylglutamate kinase (EC 2.7.2.8), encoded by (WP_001295507.1 or WAI_RS0124315) or (WAI_RS0124315 or WP_001295507.1).
- 4-Aminobutanoate + L-arginine ⇌ 4-Guanidinobutanoate + Ornithine in the cytosol. L-Arginine:glycine amidinotransferase, encoded by WAI_RS0100045 or WAI_RS0124255 or WAI_RS0116175 or WAI_RS0104590.
- 4-Guanidinobutanoate + H2O ⇌ 4-Aminobutanoate + Urea in the cytosol. 4-Guanidinobutanoate amidinohydrolase, encoded by WAI_RS0101940 or WP_001301830.1.
- H2O + 2 H+ + Urea → CO2 + 2 Ammonium in the cytosol. urease (EC 3.5.1.5), encoded by (WAI_RS0106105 and WAI_RS0106110 and WAI_RS0106100) or (WAI_RS0106095 and (WAI_RS0106120 or WP_001142971.1) and (WAI_RS0106125 or WP_001021389.1) and (WP_000966485.1 or WAI_RS0106115)).
- S-Adenosyl-L-methionine + H+ → S-Adenosylmethioninamine + CO2 in the cytosol. Adenosylmethionine Decarboxylase (EC 4.1.1.50), encoded by WAI_RS0100590.
- Allophanate + H2O + 3 H+ → 2 CO2 + 2 Ammonium in the cytosol. allophanate hydrolase (EC 3.5.1.54), encoded by WAI_RS0103735 and WAI_RS0103730.
- 4-Guanidinobutanamide + H2O → 4-Guanidinobutanoate + Ammonium in the cytosol. amidase (EC 3.5.1.4), encoded by WAI_RS0101235.
- H2O + 2-Phenylacetamide → Ammonium + phenylacetate in the cytosol. amidase (EC 3.5.1.4), encoded by WAI_RS0101235.
- Acetamide + H2O → Acetate + Ammonium in the cytosol. amidase (EC 3.5.1.4), encoded by WAI_RS0101235.
- Acrylamide + H2O → acrylate + Ammonium in the cytosol. amidase (EC 3.5.1.4), encoded by WAI_RS0101235.
- L-arginine + H+ → agmatinium(2+) + CO2 in the cytosol. arginine decarboxylase (EC 4.1.1.19), encoded by WAI_RS0125285 or WAI_RS0118720 or (WP_001295380.1 or WP_000978640.1).
- agmatinium(2+) + H2O → Putrescine + Urea in the cytosol. agmatinase (EC 3.5.3.11), encoded by WP_000105566.1 or WAI_RS0118710.
- Putrescine + Spermidine ⇌ trimethylenediaminium + Homospermidine in the cytosol. Spermidine:putrescine 4-aminobutyltransferase, encoded by WP_001301705.1 or WAI_RS0124215.
- 2 Putrescine ⇌ Homospermidine + Ammonium in the cytosol. Putrescine:putrescine 4-aminobutyltransferase (ammonia-forming), encoded by WAI_RS0124215 or WP_001301705.1.
- 2-Oxoglutarate + Putrescine → 4-Aminobutanal + L-glutamate in the cytosol. Putrescine Transaminase (EC 2.6.1.29), encoded by WAI_RS0119395 or WP_001297164.1.
- L-arginine ⇌ D-arginine in the cytosol. Arginine racemase, encoded by WAI_RS0115585 or WAI_RS0123685.
- L-arginine + Succinyl-CoA → CoA + H+ + N2-Succinyl-L-arginine in the cytosol. Arginine succinyltransferase (EC 2.3.1.109), encoded by WAI_RS0111220 or WP_000989419.1.
- 2 H2O + 2 H+ + N2-Succinyl-L-arginine → CO2 + 2 Ammonium + N2-Succinyl-L-ornithine in the cytosol. Succinylarginine dihydrolase (EC 2.6.1.69), encoded by WP_000995025.1 or WAI_RS0111210.
- 2-Oxoglutarate + N2-Succinyl-L-ornithine → L-glutamate + N2-Succinyl-L-glutamate 5-semialdehyde in the cytosol. Succinylornithine transaminase (EC 2.6.1.81), encoded by WAI_RS0111225.
- H2O + NAD+ + N2-Succinyl-L-glutamate 5-semialdehyde → 2 H+ + NADH + N2-Succinyl-L-glutamate in the cytosol. Succinylglutamic semialdehyde dehydrogenase (EC 1.2.1.71), encoded by WAI_RS0111215.
- H2O + N2-Succinyl-L-glutamate → L-glutamate + Succinate in the cytosol. Succinylglutamate desuccinylase (EC 3.5.1.96), encoded by (WP_000368529.1 or WAI_RS0111205) or (WP_000368529.1 or WAI_RS0111205).
- ATP + CO2 + Ammonium → ADP + Carbamoyl phosphate + 2 H+ in the cytosol. Carbamate kinase, encoded by WP_000038002.1 or WP_000661633.1 or WAI_RS0101855 or WAI_RS0102905 or WP_000855395.1.
- N(2)-acetyl-L-ornithine + Carbamoyl phosphate → N-Acetyl-L-citrulline + phosphate in the cytosol. N-acetylornithine carbamoyltransferase (EC 2.1.3.9), encoded by WP_000087269.1 or WAI_RS0118700 or WAI_RS0116180 or WP_000098609.1.
- creatinine + H2O + H+ ⇌ N-Methylhydantoin + Ammonium in the cytosol. Creatinine iminohydrolase, encoded by WAI_RS0108595 or WP_001176295.1.
- 2-Oxoglutarate + erythro-4-hydroxy-L-glutamate(1-) → 4-hydroxy-2-oxoglutarate(2-) + L-glutamate in the cytosol. L-Erythro-4-Hydroxyglutamate:2-Oxoglutarate Aminotransferase (EC 2.6.1.1), encoded by WAI_RS0105140.
- 4-hydroxy-2-oxoglutarate(2-) ⇌ glyoxylate + Pyruvate in the cytosol. 2-dehydro-3-deoxy-phosphogluconate aldolase (EC 4.1.2.14), encoded by (WAI_RS0111760 and WAI_RS0111760) or WAI_RS0111760.
- gamma-glutamyl-gamma-butyraldehyde + H2O + NADP+ ⇌ gamma-glutamyl-gamma aminobutyric acid + 2 H+ + NADPH in the cytosol. gamma-glutamyl-gamma aminobutyric acid dehydrogenase (EC 1.2.1.-), encoded by WAI_RS0108735 or (WP_000799956.1 or WAI_RS0121070).
- gamma-glutamyl-gamma-butyraldehyde + H2O + NAD+ ⇌ gamma-glutamyl-gamma aminobutyric acid + 2 H+ + NADH in the cytosol. Gamma-glutamyl-gamma aminobutyric acid dehydrogenase, NAD (EC 1.2.1.-), encoded by WAI_RS0108735 or (WP_000799956.1 or WAI_RS0121070).
- 5-Methylthioadenosine + H2O → 5-Methylthio-D-ribose + Adenine in the cytosol. methylthioadenosine nucleosidase (EC 3.2.2.16), encoded by WAI_RS0100790 and WAI_RS0100790.
- NADP+ + L-proline ⇌ 1-Pyrroline-5-carboxylate + 2 H+ + NADPH in the cytosol. L-ProlineNADP+ 5-oxidoreductase (EC 1.5.1.2), encoded by WP_001301911.1 or WAI_RS0102175.
- NAD+ + L-proline → 1-Pyrroline-5-carboxylate + 2 H+ + NADH in the cytosol. L-ProlineNAD+ 5-Oxidoreductase (EC 1.5.1.2, 1.5.99.8), encoded by WP_001301911.1 or WAI_RS0102175.
- FAD + L-proline → 1-Pyrroline-5-carboxylate + FADH2 + H+ in the cytosol. Proline Dehydrogenase (EC 1.5.-.-, 1.5.99.8), encoded by WAI_RS0105950.
- trans-4-hydroxy-L-proline + FAD ⇌ L-1-Pyrroline-3-hydroxy-5-carboxylate + FADH2 + H+ in the cytosol. Proline dehydrogenase (trans-4-Hydroxy-L-proline) (EC 1.5.99.8), encoded by WAI_RS0105950.
- Glutathionylspermidine + H2O → Reduced glutathione + Spermidine in the cytosol. Glutathionylspermidine amidase (EC 3.5.1.78), encoded by WAI_RS0119000.
- ATP + Reduced glutathione + Spermidine → ADP + Glutathionylspermidine + H+ + phosphate in the cytosol. Glutathionylspermidine synthetase (EC 6.3.1.8), encoded by WAI_RS0119000.
- Acetyl-CoA + Spermidine → N(1)-acetylspermidinium(2+) + CoA + H+ in the cytosol. Spermidine acetyltransferase (EC 2.3.1.57), encoded by WP_001138581.1 or WAI_RS0110395.
- Acetyl-CoA + Spermidine → CoA + H+ + N(8)-acetylspermidinium(2+) in the cytosol. Spermidine acetyltransferase (N8) (EC 2.3.1.57, 2.6.1.29), encoded by WAI_RS0110395 or WP_001138581.1.

Genes: WAI_RS0102330, WAI_RS0101940, WP_001301830.1, WP_001295507.1, WAI_RS0124315, WP_000087269.1, WAI_RS0118700, WAI_RS0116180, WP_000098609.1, WAI_RS0109610, WP_001286577.1, 1169862.3.4917_7.peg, WAI_RS0100590, WP_000105566.1, WAI_RS0118710, WAI_RS0103735, WAI_RS0103730, WAI_RS0101235, WAI_RS0100045, WAI_RS0124255, WAI_RS0116175, WAI_RS0104590, WAI_RS0125285, WAI_RS0118720, WP_001295380.1, WP_000978640.1, WAI_RS0115585, WAI_RS0123685, WAI_RS0111220, WP_000989419.1, WP_000038002.1, WP_000661633.1, WAI_RS0101855, WAI_RS0102905, WP_000855395.1, WAI_RS0108595, WP_001176295.1, WAI_RS0111760, WAI_RS0105140, WAI_RS0101350, WAI_RS0108735, WP_000799956.1, WAI_RS0121070, 1169862.3.273.peg, WAI_RS0119000, WP_000096043.1, WAI_RS0100790, 1169862.3.4916.peg, WP_001301911.1, WAI_RS0102175, WAI_RS0105950, WP_001301705.1, WAI_RS0124215, WAI_RS0119395, WP_001297164.1, WP_000995025.1, WAI_RS0111210, WP_000368529.1, WAI_RS0111205, WAI_RS0111215, WAI_RS0111225, WP_001138581.1, WAI_RS0110395, WAI_RS0106105, WAI_RS0106110, WAI_RS0106100, WAI_RS0106095, WAI_RS0106120, WP_001142971.1, WAI_RS0106125, WP_001021389.1, WP_000966485.1, WAI_RS0106115